KBase model GCF_000166055.1: Purine metabolism
Organism: Rhodomicrobium vannielii ATCC 17100
34 reactions and 31 genes.
The model file names no subsystems; reactions are grouped by the subsystem or pathway that their identifiers have in BiGG, VMH, KEGG or MetaCyc, so a group may be only a fragment of its pathway.

1. guanosine-3',5'-bis(diphosphate) 3'-diphosphohydrolase, EC 3.1.7.2
   H2O + Guanosine 3',5'-bis(diphosphate) → PPi + GDP  (cytosol)
   Genes: RVAN_RS11435

2. ATP:AMP phosphotransferase, EC 2.7.4.3
   ATP + AMP + H+ ⇌ 2 ADP  (cytosol)
   Genes: RVAN_RS15075

3. 1-(5-Phospho-D-ribosyl)-5-amino-4-imidazolecarboxylate carboxy-lyase, EC 4.1.1.21
   H+ + 5'-Phosphoribosyl-4-carboxy-5-aminoimidazole → CO2 + AIR  (cytosol)
   Genes: (RVAN_RS11560 and RVAN_RS11565) or RVAN_RS11565 or RVAN_RS11560

4. 2-(Formamido)-N1-(5-phosphoribosyl)acetamidine cyclo-ligase (ADP-forming), EC 6.3.3.1
   ATP + 5'-Phosphoribosylformylglycinamidine ⇌ ADP + Phosphate + H+ + AIR  (cytosol)
   Genes: RVAN_RS06565

5. 2'-Deoxyguanosine 5'-triphosphate:oxydized-thioredoxin 2'-oxidoreductase, EC 1.17.4.2
   GTP + trdrd → H2O + dGTP + trdox  (cytosol)
   Genes: RVAN_RS09225

6. dGTP triphosphohydrolase, EC 3.1.5.1
   H2O + dGTP ⇌ Deoxyguanosine + Triphosphate  (cytosol)
   Genes: RVAN_RS01345

7. ATP:dGDP phosphotransferase, EC 2.7.4.6
   ATP + dGDP ⇌ ADP + dGTP  (cytosol)
   Genes: RVAN_RS04260

8. (S)-Ureidoglycolate:NADP+ oxidoreductase, EC 1.1.1.154
   NADP + Ureidoglycolate ⇌ NADPH + H+ + Oxalurate  (cytosol)
   Genes: RVAN_RS11470

9. (S)-Ureidoglycolate:NAD+ oxidoreductase, EC 1.1.1.154, 1.1.1.350
   NAD + Ureidoglycolate ⇌ NADH + H+ + Oxalurate  (cytosol)
   Genes: RVAN_RS11470

10. rxn04457
   5-Hydroxy-2-oxo-4-ureido-2,5-dihydro-1H-imidazole-5-carboxylate → CO2 + (R)-Allantoin  (cytosol)

11. AMP:diphosphate phospho-D-ribosyltransferase, EC 2.4.2.7, 2.4.2.8
   PRPP + Adenine → PPi + AMP + H+  (cytosol)
   Genes: RVAN_RS05870

12. 5-phosphoribosylamine:diphosphate phospho-alpha-D-ribosyltransferase (glutamate-amidating), EC 2.4.2.14
   H2O + L-Glutamine + PRPP → PPi + L-Glutamate + H+ + 5-Phosphoribosylamine  (cytosol)
   Genes: RVAN_RS04770

13. 5-Phospho-D-ribosylamine:glycine ligase (ADP-forming), EC 6.3.4.13
   ATP + Glycine + 5-Phosphoribosylamine → ADP + Phosphate + H+ + GAR  (cytosol)
   Genes: RVAN_RS09965

14. 10-Formyltetrahydrofolate:5'-phosphoribosylglycinamide formyltransferase, EC 2.1.2.2
   10-Formyltetrahydrofolate + GAR ⇌ H+ + Tetrahydrofolate + N-Formyl-GAR  (cytosol)
   Genes: RVAN_RS06570

15. 10-Formyltetrahydrofolate:5'-phosphoribosyl-5-amino-4-imidazolecarboxamide formyltransferase, EC 2.1.2.3
   10-Formyltetrahydrofolate + AICAR ⇌ Tetrahydrofolate + FAICAR  (cytosol)
   Genes: RVAN_RS06010

16. IMP 1,2-hydrolase (decyclizing), EC 2.1.2.3, 3.5.4.10
   H2O + IMP ⇌ FAICAR  (cytosol)
   Genes: RVAN_RS06010

17. 5'-Phosphoribosylformylglycinamide:L-glutamine amido-ligase (ADP-forming), EC 6.3.5.3
   H2O + ATP + L-Glutamine + N-Formyl-GAR → ADP + Phosphate + L-Glutamate + H+ + 5'-Phosphoribosylformylglycinamidine  (cytosol)
   Genes: RVAN_RS02160 and RVAN_RS02170 and RVAN_RS02175

18. ATP:GDP phosphotransferase, EC 2.7.4.6
   ATP + GDP ⇌ ADP + GTP  (cytosol)
   Genes: RVAN_RS04260

19. IMP:L-aspartate ligase (GDP-forming), EC 6.3.4.4
   GTP + L-Aspartate + IMP → Phosphate + GDP + 2 H+ + Adenylosuccinate  (cytosol)
   Genes: RVAN_RS00500

20. N6-(1,2-dicarboxyethyl)AMP AMP-lyase (fumarate-forming), EC 4.3.2.2
   Adenylosuccinate ⇌ AMP + Fumarate  (cytosol)
   Genes: RVAN_RS04040

21. 1-(5'-Phosphoribosyl)-5-amino-4-(N-succinocarboxamide)-imidazole AMP-lyase, EC 4.3.2.2
   SAICAR ⇌ H+ + Fumarate + AICAR  (cytosol)
   Genes: RVAN_RS04040

22. ATP:(d)GMP phosphotransferase, EC 2.7.4.12, 2.7.4.8
   ATP + H+ + dGMP ⇌ ADP + dGDP  (cytosol)
   Genes: RVAN_RS04690

23. 1-(5-Phosphoribosyl)-5-amino-4-carboxyimidazole:L-aspartate ligase (ADP-forming), EC 6.3.2.6
   ATP + L-Aspartate + 5'-Phosphoribosyl-4-carboxy-5-aminoimidazole → ADP + Phosphate + H+ + SAICAR  (cytosol)
   Genes: RVAN_RS02180

24. ATP:IDP phosphotransferase, EC 2.7.4.6
   ATP + IDP ⇌ ADP + ITP  (cytosol)
   Genes: RVAN_RS04260

25. ATP:sulfate adenylyltransferase, EC 2.7.7.4
   ATP + Sulfate ⇌ PPi + APS  (cytosol)
   Genes: RVAN_RS10855 or RVAN_RS10850

26. ATP:adenylylsulfate 3'-phosphotransferase, EC 2.7.1.25
   ATP + APS ⇌ ADP + 3-phosphoadenylylsulfate + H+  (cytosol)
   Genes: RVAN_RS10850

27. ATP:GTP 3'-diphosphotransferase, EC 2.7.6.5
   ATP + GTP ⇌ AMP + 2 H+ + Guanosine 5'-triphosphate,3'-diphosphate  (cytosol)
   Genes: RVAN_RS11435

28. ATP diphosphate-lyase (cyclizing; 3',5'-cyclic-AMP-forming), EC 4.6.1.1
   ATP → PPi + H+ + cAMP  (cytosol)
   Genes: (RVAN_RS05860 and RVAN_RS14240 and RVAN_RS14245) or (RVAN_RS14240 and RVAN_RS05860 and RVAN_RS14245)

29. ATP:dAMP phosphotransferase, EC 2.7.4.11, 2.7.4.3
   ATP + H+ + dAMP ⇌ ADP + dADP  (cytosol)
   Genes: RVAN_RS15075

30. ATP:dADP phosphotransferase, EC 2.7.4.6
   ATP + dADP ⇌ ADP + dATP  (cytosol)
   Genes: RVAN_RS04260

31. IMP:NAD+ oxidoreductase, EC 1.1.1.205
   H2O + NAD + IMP ⇌ NADH + H+ + XMP  (cytosol)
   Genes: RVAN_RS19120 and RVAN_RS05205 and RVAN_RS05555

32. Xanthosine-5'-phosphate:L-glutamine amido-ligase (AMP-forming), EC 6.3.5.2
   H2O + ATP + L-Glutamine + XMP → PPi + AMP + L-Glutamate + 3 H+ + GMP  (cytosol)
   Genes: RVAN_RS08525 and RVAN_RS06965

33. ATP:GMP phosphotransferase, EC 2.7.4.8
   ATP + H+ + GMP ⇌ ADP + GDP  (cytosol)
   Genes: RVAN_RS04690

34. 2'-Deoxyadenosine 5'-triphosphate:oxydized-thioredoxin 2'-oxidoreductase, EC 1.17.4.2
   ATP + trdrd → H2O + dATP + trdox  (cytosol)
   Genes: RVAN_RS09225